A KEGG organism pathway
Organism: Capricornis sumatraensis (Sumatran serow) (Eukaryotes > Animals > Mammals > Artiodactyla)
Derived from the reference map by orthology, which does not show that the pathway is active here.

[Reaction sequence 1]
1. Oxaloacetate + Acetyl-CoA => Citrate. Citrate + CoA <=> Acetyl-CoA + H2O + Oxaloacetate (R00351, EC 2.3.3.1). Catalysed by citrate synthase: CS (138077690).
2. Citrate => Isocitrate. Citrate <=> cis-Aconitate + H2O (R01325, EC 4.2.1.3). Catalysed by aconitate hydratase: ACO2 (138078947), ACO1 (138080846). Then: Isocitrate <=> cis-Aconitate + H2O (R01900, EC 4.2.1.3). Catalysed by aconitate hydratase: ACO2, ACO1. Alternatively: Citrate <=> Isocitrate (R01324, EC 4.2.1.3). Catalysed by aconitate hydratase: ACO2, ACO1.
3. Isocitrate => 2-Oxoglutarate. Isocitrate + NADP+ <=> Oxalosuccinate + NADPH + H+ (R01899, EC 1.1.1.42). Catalysed by isocitrate dehydrogenase: IDH1 (138075589), IDH2 (138094924). Then: Oxalosuccinate <=> 2-Oxoglutarate + CO2 (R00268, EC 1.1.1.42). Catalysed by isocitrate dehydrogenase: IDH1, IDH2. Alternatively: Isocitrate + NADP+ <=> 2-Oxoglutarate + CO2 + NADPH + H+ (R00267, EC 1.1.1.42). Catalysed by isocitrate dehydrogenase: IDH1, IDH2. Alternatively: Isocitrate + NAD+ <=> 2-Oxoglutarate + CO2 + NADH + H+ (R00709, EC 1.1.1.41). Catalysed by isocitrate dehydrogenase (NAD+): IDH3G (138071211), IDH3B (138091345), IDH3A (138095115).

[Further reactions]
3-Methyl-2-oxobutanoic acid <=> L-Valine. L-Valine + 2-Oxoglutarate <=> 3-Methyl-2-oxobutanoic acid + L-Glutamate (R01214, EC 2.6.1.42). Catalysed by branched-chain amino acid aminotransferase: BCAT1 (138078734), BCAT2 (138096463).
(S)-3-Methyl-2-oxopentanoic acid <=> L-Isoleucine. L-Isoleucine + 2-Oxoglutarate <=> (S)-3-Methyl-2-oxopentanoic acid + L-Glutamate (R02199, EC 2.6.1.42). Catalysed by branched-chain amino acid aminotransferase: BCAT1, BCAT2.
L-Glutamate => N-Acetyl-L-glutamate. Acetyl-CoA + L-Glutamate <=> CoA + N-Acetyl-L-glutamate (R00259, EC 2.3.1.1). Catalysed by N-acetylglutamate synthase: NAGS (138083377).
N-Acetylornithine => L-Ornithine. N-Acetylornithine + H2O <=> Acetate + L-Ornithine (R00669, EC 3.5.1.14). Catalysed by aminoacylase: ACY1 (138087882).
2-Oxoglutarate <=> L-Glutamate. L-Alanine + 2-Oxoglutarate <=> Pyruvate + L-Glutamate (R00258, EC 2.6.1.2). Catalysed by alanine transaminase: GPT (138088649), GPT2 (138095844).
Links 2-Oxoglutarate + L-Phenylalanine and L-Glutamate + Phenylpyruvate. L-Phenylalanine + 2-Oxoglutarate <=> Phenylpyruvate + L-Glutamate (R00694, EC 2.6.1.1). Catalysed by aspartate aminotransferase, cytoplasmic: GOT1 (138070179), GOT1L1 (138078046); aspartate aminotransferase, mitochondrial: GOT2 (138095867).
Links 2-Oxoglutarate + L-Tyrosine and L-Glutamate + 3-(4-Hydroxyphenyl)pyruvate. L-Tyrosine + 2-Oxoglutarate <=> 3-(4-Hydroxyphenyl)pyruvate + L-Glutamate (R00734, EC 2.6.1.1). Catalysed by aspartate aminotransferase, cytoplasmic: GOT1, GOT1L1; aspartate aminotransferase, mitochondrial: GOT2.
2-Oxoglutarate => Succinyl-CoA. 2-Oxoglutarate + CoA + NAD+ <=> Succinyl-CoA + CO2 + NADH + H+ (R08549, EC 1.2.1.105). Catalysed by 2-oxoglutarate dehydrogenase E1 component: OGDH (138080082), OGDHL (138087222); dihydrolipoyl dehydrogenase: DLD (138079669); 2-oxoglutarate dehydrogenase E2 component (dihydrolipoamide succinyltransferase): DLST (138072736).
2-Oxoadipate => Glutaryl-CoA. 2-Oxoadipate + CoA + NAD+ <=> Glutaryl-CoA + CO2 + NADH + H+ (R01933, EC 1.2.1.-). Catalysed by dihydrolipoyl dehydrogenase: DLD; 2-oxoglutarate dehydrogenase E2 component (dihydrolipoamide succinyltransferase): DLST; 2-oxoadipate dehydrogenase E1 component: DHTKD1 (138091233).
2-Oxoadipate <=> L-2-Aminoadipate. L-2-Aminoadipate + 2-Oxoglutarate <=> 2-Oxoadipate + L-Glutamate (R01939, EC 2.6.1.39). Catalysed by kynurenine/2-aminoadipate aminotransferase: 138080934.
Pyruvate => Acetyl-CoA. Pyruvate + CoA + NAD+ <=> Acetyl-CoA + CO2 + NADH + H+ (R00209, EC 1.2.1.104). Catalysed by pyruvate dehydrogenase E1 component subunit alpha: PDHA1 (138071351), PDHA2 (138082383); pyruvate dehydrogenase E1 component subunit beta: PDHB (138087120); dihydrolipoyl dehydrogenase: DLD; pyruvate dehydrogenase E2 component (dihydrolipoyllysine-residue acetyltransferase): DLAT (138092383).
3-Methyl-2-oxobutanoic acid => 2-Methylpropanoyl-CoA. 3-Methyl-2-oxobutanoic acid + CoA + NAD+ <=> 2-Methylpropanoyl-CoA + CO2 + NADH + H+ (R01210, EC 1.2.1.25). Catalysed by 2-oxoisovalerate dehydrogenase E1 component subunit alpha: BCKDHA (138096379); 2-oxoisovalerate dehydrogenase E1 component subunit beta: BCKDHB (138089651); dihydrolipoyl dehydrogenase: DLD; 2-oxoisovalerate dehydrogenase E2 component (dihydrolipoyl transacylase): DBT (138073342).
2-Oxobutanoate <=> (S)-2-Aminobutanoate. (S)-2-Aminobutanoate + 2-Oxoglutarate <=> 2-Oxobutanoate + L-Glutamate (R10991, EC 2.6.1.42). Catalysed by branched-chain amino acid aminotransferase: BCAT1, BCAT2.
2-Oxobutanoate <=> (S)-2-Aminobutanoate. L-Alanine + 2-Oxobutanoate <=> Pyruvate + (S)-2-Aminobutanoate (R10992, EC 2.6.1.44). Catalysed by alanine-glyoxylate transaminase / (R)-3-amino-2-methylpropionate-pyruvate transaminase: AGXT2 (138094488).
(S)-3-Methyl-2-oxopentanoic acid => (S)-2-Methylbutanoyl-CoA. (S)-3-Methyl-2-oxopentanoic acid + CoA + NAD+ <=> (S)-2-Methylbutanoyl-CoA + CO2 + NADH + H+ (R03171, EC 1.2.1.25). Catalysed by 2-oxoisovalerate dehydrogenase E1 component subunit alpha: BCKDHA; 2-oxoisovalerate dehydrogenase E1 component subunit beta: BCKDHB; dihydrolipoyl dehydrogenase: DLD; 2-oxoisovalerate dehydrogenase E2 component (dihydrolipoyl transacylase): DBT.
Oxaloacetate <=> L-Aspartate. L-Aspartate + 2-Oxoglutarate <=> Oxaloacetate + L-Glutamate (R00355, EC 2.6.1.1). Catalysed by aspartate aminotransferase, cytoplasmic: GOT1, GOT1L1; aspartate aminotransferase, mitochondrial: GOT2.
4-Methyl-2-oxopentanoate <=> L-Leucine. L-Leucine + 2-Oxoglutarate <=> 4-Methyl-2-oxopentanoate + L-Glutamate (R01090, EC 2.6.1.42). Catalysed by branched-chain amino acid aminotransferase: BCAT1, BCAT2.
4-Methyl-2-oxopentanoate => 3-Methylbutanoyl-CoA. 4-Methyl-2-oxopentanoate + CoA + NAD+ <=> 3-Methylbutanoyl-CoA + CO2 + NADH + H+ (R01651, EC 1.2.1.25). Catalysed by 2-oxoisovalerate dehydrogenase E1 component subunit alpha: BCKDHA; 2-oxoisovalerate dehydrogenase E1 component subunit beta: BCKDHB; dihydrolipoyl dehydrogenase: DLD; 2-oxoisovalerate dehydrogenase E2 component (dihydrolipoyl transacylase): DBT.
L-Alanine <=> Pyruvate. L-Alanine + Glyoxylate <=> Pyruvate + Glycine (R00369, EC 2.6.1.44). Catalysed by alanine-glyoxylate transaminase / (R)-3-amino-2-methylpropionate-pyruvate transaminase: AGXT2; alanine-glyoxylate transaminase / serine-glyoxylate transaminase / serine-pyruvate transaminase: AGXT (138072715).
Links 2-Oxo-5-methylthiopentanoic acid and Homomethionine. 2-Oxo-5-methylthiopentanoic acid + L-Amino acid <=> Homomethionine + 2-Oxo acid (R08622, EC 2.6.1.-). Catalysed by branched-chain amino acid aminotransferase: BCAT1, BCAT2.
Links 2-Oxo-6-methylthiohexanoic acid and Dihomomethionine. 2-Oxo-6-methylthiohexanoic acid + L-Amino acid <=> Dihomomethionine + 2-Oxo acid (R08626, EC 2.6.1.-). Catalysed by branched-chain amino acid aminotransferase: BCAT1, BCAT2.

Name of this pathway: 2-Oxocarboxylic acid metabolism - Capricornis sumatraensis (Sumatran serow)
KEGG pathway csum01210
Class: Pathway map

[Modules complete in this genome]
Lysine degradation, lysine => saccharopine => acetoacetyl-CoA (M00032)
Citrate cycle, first carbon oxidation, oxaloacetate => 2-oxoglutarate (M00010)
Citrate cycle, second carbon oxidation, 2-oxoglutarate => oxaloacetate (M00011)
Pyruvate oxidation, pyruvate => acetyl-CoA (M00307)
